Pathway: Base excision repair - Alteromonas sp. RW2A1
KEGG pathway altr03410
Organism: Alteromonas sp. RW2A1 (Prokaryotes > Bacteria > other Gammaproteobacteria > Alteromonas)
Projected from a reference pathway through KEGG orthologs, so not all of it need apply to this organism.
Class: Genetic Information Processing > Replication and repair

[Genes]
* BM528_08600: endonuclease III [K10773; EC 3.2.2.-, 4.2.99.18]
* BM528_14175: uracil-DNA glycosylase [K03648; EC 3.2.2.27]
* BM528_01250: A/G-specific adenine glycosylase [K03575; EC 3.2.2.31]
* BM528_00305: DNA-formamidopyrimidine glycosylase [K10563; EC 3.2.2.23, 4.2.99.18]
* BM528_08050: endonuclease VII [K05522; EC 3.2.2.-, 4.2.99.18]
* BM528_17130: transcriptional regulator [K13529; EC 3.2.2.21]
* BM528_00055: DNA-3-methyladenine glycosylase I [K01246; EC 3.2.2.20]
* BM528_06525: exodeoxyribonuclease III [K01142; EC 3.1.11.2]
* BM528_00085: DNA polymerase I [K02335; EC 2.7.7.7]
* BM528_03450: single-stranded-DNA-specific exonuclease RecJ [K07462; EC 3.1.-.-]
* ligA (BM528_10380): (GenBank) DNA ligase (NAD(+)) LigA [K01972; EC 6.5.1.2]
